flavin biosynthesis III (fungi) in an organism or community that the file does not name
Subsystem of ec042 (PaulineGHG/aucomana), a genome-scale metabolic model of an organism or community that the file does not name. It holds 7 reactions and 6 genes.

1. 3,4-dihydroxy-2-butanone 4-phosphate synthase
   D-ribulose 5-phosphate -> H+ + formate + 1-deoxy-L-glycero-tetrulose 4-phosphate  (cytosol)
   Genes: EC042_3339

2. 6,7-Dimethyl-8-(1-D-ribityl)lumazine:6,7-dimethyl-8-(1-D-ribityl)
   5-amino-6-(D-ribitylamino)uracil + 1-deoxy-L-glycero-tetrulose 4-phosphate -> H+ + 6,7-dimethyl-8-(1-D-ribityl)lumazine + phosphate + 2 H2O  (cytosol)
   Genes: EC042_0450

3. riboflavin synthase alpha chain
   H+ + 2 6,7-dimethyl-8-(1-D-ribityl)lumazine -> 5-amino-6-(D-ribitylamino)uracil + riboflavin  (cytosol)
   Genes: (EC042_1831) or (EC042_0450)

4. riboflavin biosynthesis protein [includes: riboflavin kinase; FMN adenylyltransferase]
   riboflavin + ATP -> ADP + H+ + FMN  (cytosol)
   Genes: EC042_0027

5. riboflavin biosynthesis protein [includes: riboflavin kinase; FMN adenylyltransferase]
   FMN + H+ + ATP <-> FAD + diphosphate  (cytosol)
   Genes: EC042_0027

6. GTP cyclohydrolase II
   3 H2O + GTP -> 2 H+ + diphosphate + 2,5-diamino-6-(5-phospho-D-ribosylamino)pyrimidin-4(3H)-one + formate  (cytosol)
   Genes: (EC042_3339) or (EC042_1402)

7. 2,5-diamino-6-(5-phosphoribitylamino)pyrimidin-4(3H)-one deaminase
   H+ + 2,5-diamino-6-(5-phospho-D-ribitylamino)pyrimidin-4(3H)-one + H2O -> 5-amino-6-(5-phospho-D-ribitylamino)uracil + ammonium  (cytosol)
   Genes: EC042_0449

Genes: EC042_3339, EC042_0027, EC042_1402, EC042_0450, EC042_1831, EC042_0449